Fluorobenzoate degradation in Sulfolobus islandicus (strain Y.G.57.14 / Yellowstone #1)
Subsystem of Path2Models BMID000000141514, a genome-scale metabolic model of Sulfolobus islandicus (strain Y.G.57.14 / Yellowstone #1). It holds 2 reactions and 1 gene.
The model assigns no subsystems; reactions are grouped by the KEGG pathway of their KEGG reaction, so a group may be only a fragment of its pathway. Arrows are two-way because the pipeline did not curate directions.

- H2O + 4-Fluoromuconolactone <-> 2 H(+) + maleylacetate + fluoride in the intracellular. 4-fluoromuconolactone lactonohydrolase (EC 3.1.1.45), encoded by YG5714_RS02030. KEGG R08121.
- H2O + 5-Fluoromuconolactone <-> 2 H(+) + maleylacetate + fluoride in the intracellular. 5-fluoromuconolactone lactonohydrolase (EC 3.1.1.45), encoded by YG5714_RS02030. KEGG R08120.